One subsystem of Path2Models BMID000000140489, a genome-scale metabolic model of Cyclobacterium marinum (strain ATCC 25205 / DSM 745): 15 reactions and 23 genes.
The model assigns no subsystems; reactions are grouped by the KEGG pathway of their KEGG reaction, so a group may be only a fragment of its pathway. Arrows are two-way because the pipeline did not curate directions.

- acetoacetate + succinyl-CoA(5-) <-> acetoacetyl-CoA(4-) + succinate(2-) in the intracellular. succinyl-CoA:acetoacetate CoA-transferase (EC 2.8.3.5), encoded by Cycma_4872 or Cycma_4873.
- CoA + acetoacetyl-CoA(4-) <-> 2 acetyl-CoA(4-) in the intracellular. Acetyl-CoA:acetyl-CoA C-acetyltransferase (EC 2.3.1.16, 2.3.1.9), encoded by Cycma_2693.
- CoA + 2-methylacetoacetyl-CoA(4-) <-> acetyl-CoA(4-) + propionyl-CoA(4-) in the intracellular. acetyl-CoA:propanoyl-CoA 2-C-acetyltransferase (EC 2.3.1.16, 2.3.1.9), encoded by Cycma_1807.
- H2O + L-isoleucine zwitterion + dioxygen <-> NH4(+) + hydrogen peroxide + (S)-3-methyl-2-oxovalerate in the intracellular. L-Isoleucine:oxygen oxidoreductase (deaminating) (EC 1.4.3.2), encoded by Cycma_0356 or Cycma_0999 or Cycma_4745 or Cycma_4913.
- 2-oxoglutarate + L-isoleucine zwitterion <-> (S)-3-methyl-2-oxovalerate + L-glutamate in the intracellular. L-Isoleucine:2-oxoglutarate aminotransferase (EC 2.6.1.42, 2.6.1.67), encoded by Cycma_0356 or Cycma_0999 or Cycma_4745 or Cycma_4913 or Cycma_2079 or MetaCyc_GHDK_1006_MONOMER or MetaCyc_GHDK_4792_MONOMER.
- 2 H(+) + (S)-3-methyl-2-oxovalerate + Thiamine diphosphate <-> CO(2) + 2-Methyl-1-hydroxybutyl-TPP in the intracellular. R07603 (EC 1.2.4.4), encoded by Cycma_2502 or Cycma_3205.
- H(+) + [Dihydrolipoyllysine-residue (2-methylpropanoyl)transferase] S-(2-methylbutanoyl)dihydrolipoyllysine + Thiamine diphosphate <-> 2-Methyl-1-hydroxybutyl-TPP + Enzyme N6-(lipoyl)lysine in the intracellular. R07604 (EC 1.2.4.4), encoded by Cycma_2502 or Cycma_3205.
- H(+) + NADH(2-) + Enzyme N6-(lipoyl)lysine <-> dihydrolipoylprotein + NAD(+) in the intracellular. enzyme N6-(dihydrolipoyl)lysine:NAD+ oxidoreductase (EC 1.8.1.4), encoded by Cycma_2502 or Cycma_3205 or Cycma_0109 or Cycma_0110 or Cycma_2503 or Cycma_2504 or Cycma_3026 or Cycma_0429 or Cycma_0702 or Cycma_2340.
- dihydrolipoylprotein + 2-methylbutanoyl-CoA <-> CoA + [Dihydrolipoyllysine-residue (2-methylpropanoyl)transferase] S-(2-methylbutanoyl)dihydrolipoyllysine in the intracellular. (S)-2-methylbutanoyl-CoA:enzyme N6-(dihydrolipoyl)lysine S-(2-methylbutanoyl)transferase (EC 2.3.1.168), encoded by Cycma_2502 or Cycma_3205.
- H2O + (3R)-beta-leucine zwitterion + NAD(+) <-> H(+) + NADH(2-) + NH4(+) + 3-oxo-4-methylpentanoate in the intracellular. (3R)-beta-leucine:NAD+ oxidoreductase(deaminating) (EC 1.4.1.9), encoded by Cycma_2079.
- H(+) + NADH(2-) + NH4(+) + 4-methyl-2-oxopentanoate <-> L-leucine zwitterion + H2O + NAD(+) in the intracellular. L-leucine:NAD+ oxidoreductase (deaminating) (EC 1.4.1.9), encoded by Cycma_2079 or Cycma_0356 or Cycma_0999 or Cycma_4745 or Cycma_4913.
- 4-methyl-2-oxopentanoate + L-glutamate <-> L-leucine zwitterion + 2-oxoglutarate in the intracellular. L-Leucine:2-oxoglutarate aminotransferase (EC 2.6.1.42, 2.6.1.6, 2.6.1.67), encoded by Cycma_0356 or Cycma_0999 or Cycma_4745 or Cycma_4913 or Cycma_2079 or MetaCyc_GHDK_1006_MONOMER or MetaCyc_GHDK_4792_MONOMER.
- 3-methyl-2-oxobutanoate + L-glutamate <-> L-valine zwitterion + 2-oxoglutarate in the intracellular. L-Valine:2-oxoglutarate aminotransferase (EC 2.6.1.42, 2.6.1.6), encoded by Cycma_0356 or Cycma_0999 or Cycma_4745 or Cycma_4913 or Cycma_2079 or MetaCyc_GHDK_1006_MONOMER or MetaCyc_GHDK_4792_MONOMER.
- H(+) + NADH(2-) + NH4(+) + 3-methyl-2-oxobutanoate <-> L-valine zwitterion + H2O + NAD(+) in the intracellular. L-Valine:NAD+ oxidoreductase(deaminating) (EC 1.4.1.23, 1.4.1.9), encoded by Cycma_2079 or Cycma_0356 or Cycma_0999 or Cycma_4745 or Cycma_4913.
- H2O + NAD(+) + (S)-methylmalonate semialdehyde <-> 2 H(+) + NADH(2-) + methylmalonate(2-) in the intracellular. (S)-Methylmalonate semialdehyde:NAD+ oxidoreductase (EC 1.2.1.3), encoded by Cycma_0478 or Cycma_3926.

Genes: Cycma_2502, Cycma_3205, Cycma_0109, Cycma_0110, Cycma_2503, Cycma_2504, Cycma_3026, Cycma_0429, Cycma_0702, Cycma_2340, Cycma_2693, Cycma_4872, Cycma_4873, Cycma_2079, Cycma_0356, Cycma_0999, Cycma_4745, Cycma_4913, MetaCyc_GHDK_1006_MONOMER, MetaCyc_GHDK_4792_MONOMER, Cycma_1807, Cycma_0478, Cycma_3926

Subsystem: Valine, leucine and isoleucine degradation